Entner-Doudoroff pathway III (semi-phosphorylative) in Isoalcanivorax pacificus
Subsystem of Alcanivorax-pacificus (paromita98/RECONSTRUCTION-OF-GENOME-SCALE-METABOLIC-MODEL), a genome-scale metabolic model of Isoalcanivorax pacificus. It holds 17 reactions and 5 genes.

- 2-Phospho-D-glycerate ⇌ H2O + Phosphoenolpyruvate in the cytosol. 2-phospho-D-glycerate hydro-lyase (phosphoenolpyruvate-forming) (EC 4.2.1.11), encoded by NZ_CP004387_1_2719934_2718657.
- H+ + ADP + Phosphoenolpyruvate → Pyruvate + ATP in the cytosol. ATP:pyruvate 2-O-phosphotransferase (EC 2.7.1.40), encoded by NZ_CP004387_1_3834205_3835647.
- (2R)-2-hydroxy-4-oxopentanedioate ⇌ Pyruvate + Glyoxalate in the cytosol. D-4-Hydroxy-2-oxoglutarate glyoxylate-lyase (EC 4.1.1.112, 4.1.1.3, 7.2.4.2), encoded by NZ_CP004387_1_1573283_1575043 and NZ_CP004387_1_1575057_1576295.
- H+ + Phosphoenolpyruvate + GDP → Pyruvate + GTP in the cytosol. GTP:pyruvate 2-O-phosphotransferase (EC 2.7.1.40), encoded by NZ_CP004387_1_3834205_3835647.
- H+ + Phosphoenolpyruvate + CDP → Pyruvate + CTP in the cytosol. CTP:pyruvate 2-O-phosphotransferase (EC 2.7.1.40), encoded by NZ_CP004387_1_3834205_3835647.
- H+ + UDP + Phosphoenolpyruvate → Pyruvate + UTP in the cytosol. UTP:pyruvate 2-O-phosphotransferase (EC 2.7.1.40), encoded by NZ_CP004387_1_3834205_3835647.
- H+ + Phosphoenolpyruvate + IDP → Pyruvate + ITP in the cytosol. ITP:pyruvate 2-O-phosphotransferase (EC 2.7.1.40), encoded by NZ_CP004387_1_3834205_3835647.
- H+ + Phosphoenolpyruvate + dADP → Pyruvate + dATP in the cytosol. dATP:pyruvate 2-O-phosphotransferase (EC 2.7.1.40), encoded by NZ_CP004387_1_3834205_3835647.
- H+ + Phosphoenolpyruvate + dGDP → Pyruvate + dGTP in the cytosol. dGTP:pyruvate 2-O-phosphotransferase (EC 2.7.1.40), encoded by NZ_CP004387_1_3834205_3835647.
- H+ + Phosphoenolpyruvate + NDP → Pyruvate + NTP in the cytosol. NTP:pyruvate O2-phosphotransferase (EC 2.7.1.40), encoded by NZ_CP004387_1_3834205_3835647.
- 2-Phospho-D-glycerate ⇌ 3-Phosphoglycerate in the cytosol. 2-Phospho-D-glycerate 2,3-phosphomutase (EC 5.4.2.11, 3.1.3.13), encoded by NZ_CP004387_1_2409126_2409860.
- H2O + Gluconolactone → H+ + GLCN in the cytosol. D-Glucono-1,5-lactone lactonohydrolase (EC 3.1.1.17), no gene assigned.
- H2O + L-Arabinono-1,5-lactone → H+ + L-Arabinonate in the cytosol. L-Arabinono-1,5-lactone lactonohydrolase (EC 3.1.1.17), no gene assigned.
- H2O + L-Gulonolactone ⇌ H+ + Gulonate in the cytosol. L-Gulono-1,4-lactone lactonohydrolase (EC 3.1.1.17), no gene assigned.
- H2O + 2-Oxepanone → H+ + 6-Hydroxyhexanoate in the cytosol. epsilon-Caprolactone lactonohydrolase (EC 3.1.1.17), no gene assigned.
- 3-Phospho-D-erythronate ⇌ H2O + Phosphoenol-4-deoxy-3-tetrulosonate in the cytosol. 3-Phospho-D-erythronate hydro-lyase (EC 4.2.1.11), encoded by NZ_CP004387_1_2719934_2718657.
- H2O + Dehydroascorbate → 2,3-Dioxo-L-gulonate in the cytosol. L-Dehydroascorbate lactonohydrolase (EC 3.1.1.17), no gene assigned.

Genes: NZ_CP004387_1_3834205_3835647, NZ_CP004387_1_2719934_2718657, NZ_CP004387_1_2409126_2409860, NZ_CP004387_1_1573283_1575043, NZ_CP004387_1_1575057_1576295